1307428.4 (emmamglass/PATHGENN): Valine, leucine and isoleucine degradation
Organism: Fusobacterium nucleatum subsp. nucleatum ChDC F316
6 reactions and 4 genes.
The model file names no subsystems; reactions are grouped by the subsystem or pathway that their identifiers have in BiGG, VMH, KEGG or MetaCyc, so a group may be only a fragment of its pathway.
Gene identifiers with a prefix, such as fhw:RN87_05310, appear to be sequence matches in KEGG and can belong to other species.

reaction | equation | compartment | EC | gene rule | PMID
rxn32720_c: (S)-Methylmalonate semialdehyde:NAD+ oxidoreductase | 3-Oxo-2-methylpropanoate + H2O + NAD ⇌ Methylmalonate + NADH + 2 H+ | cytosol | 1.2.1.3 | fhw:RN87_05310 | -
rxn27956_c: Isovaleryl-Coa Dehydrogenase | Isovaleryl-CoA + FAD ⇌ Dimethylacryloyl-CoA + FADH2 | cytosol | 1.3.8.4, 1.3.99.10, 1.3.99.3 | psyt:DSAG12_01122 | -
rxn35554_c: 3-methyl-2-oxobutanoate dehydrogenase, 4-Methyl-2-oxopentanoate transforming | TPP + H+ + 4MOP ⇌ CO2 + 3-Methyl-1-hydroxybutyl-TPP | cytosol | 1.2.4.4 | sta:STHERM_c19760 or vbl:L21SP4_02476 | -
rxn35553_c: 3-methyl-2-oxobutanoate dehydrogenase, 3-Methyl-2-oxopentanoate transforming | 3MOP + TPP + H+ ⇌ 2-Methyl-1-hydroxybutyl-TPP + CO2 | cytosol | 1.2.4.4 | sta:STHERM_c19760 or vbl:L21SP4_02476 | -
rxn35551_c: 3-methyl-2-oxobutanoate dehydrogenase, 2-Methyl-1-hydroxypropyl-ThPP transforming | 2-Methyl-1-hydroxypropyl-TPP + Lipoamide ⇌ TPP + S-(2-Methylpropionyl)-dihydrolipoamide | cytosol | 1.2.4.4 | sta:STHERM_c19760 or vbl:L21SP4_02476 | -
rxn35549_c: 3-methyl-2-oxobutanoate dehydrogenase | TPP + H+ + 3-Methyl-2-oxobutanoate ⇌ CO2 + 2-Methyl-1-hydroxypropyl-TPP | cytosol | 1.2.4.4 | sta:STHERM_c19760 or vbl:L21SP4_02476 | -